The Consensus Genome-Scale Metabolic Model of Yeast (hongzhonglu/digital_cell_course): Beta-alanine metabolism
Organism: Saccharomyces cerevisiae S288C
4 reactions and 3 genes.

1. aldehyde dehydrogenase (3-aminopropanal, NAD) (r_0172), EC 1.2.1.3
   3-aminopropanal + H2O + NAD => beta-alanine + 2 H+ + NADH  (cytoplasm)
   Genes: HFD1 or ALD3 or ALD2
   Evidence: PMID 12586697

2. beta-alanine:2-oxoglutarate aminotransferase (r_4572), EC 2.6.1.19, 2.6.1.55
   2-oxoglutarate + beta-alanine <=> L-glutamate + 3-oxopropanoate  (cytoplasm)
   Note: metabolites observed in metabolomics data (PR #156)

3. 3-Oxopropanoate:NAD+ oxidoreductase (decarboxylating, CoA-acetylating) (r_4573), EC 1.2.1.-, 1.2.1.18, 1.2.1.27
   CoA + NAD + 3-oxopropanoate => acetyl-CoA + CO2 + NADH  (cytoplasm)
   Note: metabolites observed in metabolomics data (PR #156)

4. 3-Oxopropanoate:NADP+ oxidoreductase (decarboxylating, CoA-acetylating) (r_4574), EC 1.2.1.-, 1.2.1.18
   CoA + NADP(+) + 3-oxopropanoate => acetyl-CoA + CO2 + NADPH  (cytoplasm)
   Note: metabolites observed in metabolomics data (PR #156)

Genes: HFD1, ALD3, ALD2